Zeatin biosynthesis in Salmonella typhimurium (strain SL1344)
Subsystem of Path2Models BMID000000140711, a genome-scale metabolic model of Salmonella typhimurium (strain SL1344). It holds 1 reaction and 1 gene.
The model assigns no subsystems; reactions are grouped by the KEGG pathway of their KEGG reaction, so a group may be only a fragment of its pathway. Arrows are two-way because the pipeline did not curate directions.

- Dimethylallyl diphosphate + polynucleotide ⇌ diphosphate(3-) + tRNA containing 6-isopentenyladenosine in the intracellular. delta2-isopentenyl-diphosphate:tRNA isopentenyltransferase (EC 2.5.1.75, 2.5.1.8), encoded by SL1344_4294.